426430.24 (emmamglass/PATHGENN): Taurine and hypotaurine metabolism
Organism: Staphylococcus aureus subsp. aureus str. Newman
3 reactions and 4 genes.
The model file names no subsystems; reactions are grouped by the subsystem or pathway that their identifiers have in BiGG, VMH, KEGG or MetaCyc, so a group may be only a fragment of its pathway.
The model names genes by KEGG entries, such as sam:MW1654. These are probably homologs, not this organism's own genes.

1. Acetate Kinase (Ec:2.7.2.1), EC 2.7.2.15
   ATP + Acetate <=> ADP + Acetylphosphate  (cytosol)
   Genes: sam:MW1654

2. Acetyl-Coa:Phosphate Acetyltransferase, EC 2.3.1.8
   Phosphate + Acetyl-CoA <=> CoA + Acetylphosphate  (cytosol)
   Genes: sau:SA0545 or orh:Ornrh_2294

3. (5-L-Glutamyl)-Peptide:Taurine 5-Glutamyltransferase, EC 2.3.2.2
   (5-L-Glutamyl)-peptide + Taurine <=> 5-Glutamyl-taurine + Peptide  (cytosol)
   Genes: sae:NWMN_0147